Glycerophospholipid metabolism in Staphylococcus aureus M0531 (part 1 of 2)
Subsystem of AGORA2 Staphylococcus aureus M0531, a genome-scale metabolic model of Staphylococcus aureus M0531, version 2.01. It holds 161 reactions and 23 genes.

1. 14-methyl-hexa-decanoyl-ACP[acyl-carrier-protein] transferase (AIHPDCOATA), EC 2.3.1.180
   14-methyl-hexa-decanoyl-ACP + Coenzyme A ⇌ acyl carrier protein + fa12coa,Anteiso-C17:0 CoA Anteisoheptadecanoyl-CoA  (cytosol)
   Genes: U1O_RS07280

2. 2-methylbutanoyl-CoA[acyl-carrier-protein] transferase (2MBCOATA), EC 2.3.1.180
   2-methylbutanoyl-CoA(4-) + acyl carrier protein ⇌ 2-methylbutanoyl-ACP,2-methylbutyryl-ACP + Coenzyme A  (cytosol)
   Genes: U1O_RS07280

3. 12-methyl-tetra-decanoyl-ACP[acyl-carrier-protein] transferase (AIPDCOATA), EC 2.3.1.180
   12-methyl-tetra-decanoyl-ACP + Coenzyme A ⇌ acyl carrier protein + fa4coa,Anteiso-C15:0 CoA Anteisopentadecanoyl-CoA  (cytosol)
   Genes: U1O_RS07280

4. 2-methylpropionyl-CoA[acyl-carrier-protein] transferase (IBCOATA), EC 2.3.1.180
   acyl carrier protein + isobutyryl-CoA(4-) ⇌ 2-methylpropionyl-ACP,isobutyryl-ACP + Coenzyme A  (cytosol)
   Genes: U1O_RS07280

5. 14-methyl-pentadecanoyl-ACP[acyl-carrier-protein] transferase (IHDCOATA), EC 2.3.1.180
   14-methyl-pentadecanoyl-ACP + Coenzyme A ⇌ acyl carrier protein + fa6coa,Iso-C16:0 CoA Isohexadecanoyl-CoA  (cytosol)
   Genes: U1O_RS07280

6. 15-methyl-hexa-decanoyl-ACP[acyl-carrier-protein] transferase (IHPDCOATA), EC 2.3.1.180
   15-methyl-hexa-decanoyl-ACP + Coenzyme A ⇌ acyl carrier protein + fa11coa, Iso-C17:0 CoA Isoheptadecanoyl-CoA  (cytosol)
   Genes: U1O_RS07280

7. 13-methyl-tetra-decanoyl-ACP[acyl-carrier-protein] transferase (IPDCOATA), EC 2.3.1.180
   13-methyl-tetra-decanoyl-ACP + Coenzyme A ⇌ acyl carrier protein + fa3coa,Iso-C15:0 CoA Isopentadecanoyl-CoA  (cytosol)
   Genes: U1O_RS07280

8. 12-methyl-tridecanoyl-ACP[acyl-carrier-protein] transferase (ITDCOATA), EC 2.3.1.180
   12-methyl-tridecanoyl-ACP + Coenzyme A ⇌ acyl carrier protein + fa1coa,Iso-C14:0 CoA Isotetradecanoyl-CoA  (cytosol)
   Genes: U1O_RS07280

9. 3-methylbutanoyl-CoA[acyl-carrier-protein] transferase (IVCOATA), EC 2.3.1.180
   acyl carrier protein + Isovaleryl-CoA ⇌ 3-methylbutanoyl-ACP,isovaleryl-ACP + Coenzyme A  (cytosol)
   Genes: U1O_RS07280

10. hexadecanoyl-ACP[acyl-carrier-protein] transferase (PMTCOATA), EC 2.3.1.180
   Coenzyme A + Palmitoyl-ACP (n-C16:0ACP) ⇌ acyl carrier protein + Palmitoyl-CoA (n-C16:0CoA)  (cytosol)
   Genes: U1O_RS07280

11. stearyl-ACP[acyl-carrier-protein] transferase (STCOATA), EC 2.3.1.180
   Coenzyme A + Octadecanoyl-ACP (n-C18:0ACP) ⇌ acyl carrier protein + Stearoyl-CoA (n-C18:0CoA)  (cytosol)
   Genes: U1O_RS07280

12. tetradecanoyl-ACP[acyl-carrier-protein] transferase (TDCOATA), EC 2.3.1.180
   Coenzyme A + Myristoyl-ACP (n-C14:0ACP) ⇌ acyl carrier protein + Tetradecanoyl-CoA (n-C14:0CoA)  (cytosol)
   Genes: U1O_RS07280

13. myristoyl-1-acylglycerol-3-phosphate O-acyltransferase (ACOAAGPAT140), EC 2.3.1.51
   1-tetradecanoyl-sn-glycerol 3-phosphate + Tetradecanoyl-CoA (n-C14:0CoA) → Coenzyme A + 1,2-ditetradecanoyl-sn-glycerol 3-phosphate  (cytosol)
   Genes: U1O_RS10010

14. CDP-diacylglycerol synthetase (n-C14:0) (DASYN140), EC 2.7.7.41
   CTP + proton + 1,2-ditetradecanoyl-sn-glycerol 3-phosphate → CDP-1,2-ditetradecanoylglycerol + Diphosphate  (cytosol)
   Genes: U1O_RS07435

15. Phosphatidylglycerol synthase (n-C14:0) (PGSA140), EC 2.7.8.5
   CDP-1,2-ditetradecanoylglycerol + Glycerol 3-phosphate → CMP + proton + Phosphatidylglycerophosphate (ditetradecanoyl, n-C14:0)  (cytosol)
   Genes: U1O_RS07545

16. stearoyl-1-acylglycerol-3-phosphate O-acyltransferase (ACOAAGPAT180), EC 2.3.1.51
   1-octadecanoyl-sn-glycerol 3-phosphate + Stearoyl-CoA (n-C18:0CoA) → Coenzyme A + 1,2-dioctadecanoyl-sn-glycerol 3-phosphate  (cytosol)
   Genes: U1O_RS10010

17. CDP-diacylglycerol synthetase (n-C18:0) (DASYN180), EC 2.7.7.41
   CTP + proton + 1,2-dioctadecanoyl-sn-glycerol 3-phosphate → CDP-1,2-dioctadecanoylglycerol + Diphosphate  (cytosol)
   Genes: U1O_RS07435

18. Phosphatidylglycerol synthase (n-C18:0) (PGSA180), EC 2.7.8.5
   CDP-1,2-dioctadecanoylglycerol + Glycerol 3-phosphate → CMP + proton + Phosphatidylglycerophosphate (dioctadecanoyl, n-C18:0)  (cytosol)
   Genes: U1O_RS07545

19. phosphatidylglycerol phosphate phosphatase (n-C18:0) (PGPP180), EC 3.1.3.27
   Water + Phosphatidylglycerophosphate (dioctadecanoyl, n-C18:0) → Phosphatidylglycerol (dioctadecanoyl, n-C18:0) + hydrogenphosphate  (cytosol)

20. stearoyl-cardiolipin synthase (CLPNS180), EC 2.7.8.-
   2 Phosphatidylglycerol (dioctadecanoyl, n-C18:0) ⇌ cardiolipin (tetraoctadecanoyl, n-C18:0) + Glycerol  (cytosol)
   Genes: U1O_RS07755 or U1O_RS11880

21. myristoyl-cardiolipin synthase (CLPNS140), EC 2.7.8.-
   2 Phosphatidylglycerol (ditetradecanoyl, n-C14:0) ⇌ cardiolipin (tetratetradecanoyl, n-C14:0) + Glycerol  (cytosol)
   Genes: U1O_RS07755 or U1O_RS11880

22. palmitoyl-cardiolipin synthase (CLPNS160), EC 2.7.8.-
   2 Phosphatidylglycerol (dihexadecanoyl, n-C16:0) ⇌ cardiolipin (tetrahexadecanoyl, n-C16:0) + Glycerol  (cytosol)
   Genes: U1O_RS07755 or U1O_RS11880

23. anteisopentadecanoyl-cardiolipin synthase (CLPNSAI15), EC 2.7.8.-
   2 Phosphatidylglycerol (12-methyl-tetradecanoyl, anteiso-C15) ⇌ cardiolipin (12-methyl-tetradecanoyl, anteiso-C15) + Glycerol  (cytosol)
   Genes: U1O_RS11880 or U1O_RS07755

24. anteisoheptadecanoyl-cardiolipin synthase (CLPNSAI17), EC 2.7.8.-
   2 Phosphatidylglycerol (14-methyl-hexadecanoyl, anteiso-C17) ⇌ cardiolipin (14-methyl-hexadecanoyl, anteiso-C17) + Glycerol  (cytosol)
   Genes: U1O_RS07755 or U1O_RS11880

25. isotetradecanoyl-cardiolipin synthase (CLPNSI14), EC 2.7.8.-
   2 Phosphatidylglycerol (12-methyltridecanoyl, iso-C14) ⇌ cardiolipin (12-methyl-tridecanoyl, iso-C14) + Glycerol  (cytosol)
   Genes: U1O_RS07755 or U1O_RS11880

26. isopentadecanoyl-cardiolipin synthase (CLPNSI15), EC 2.7.8.-
   2 Phosphatidylglycerol (13-methyltetradecanoyl, iso-C15) ⇌ cardiolipin (13-methyl-tetradecanoyl, iso-C15) + Glycerol  (cytosol)
   Genes: U1O_RS07755 or U1O_RS11880

27. isohexadecanoyl-cardiolipin synthase (CLPNSI16), EC 2.7.8.-
   2 Phosphatidylglycerol (14-methylpentadecanoyl, iso-C16) ⇌ cardiolipin (14-methyl-pentadecanoyl, iso-C16) + Glycerol  (cytosol)
   Genes: U1O_RS07755 or U1O_RS11880

28. isoheptadecanoyl-cardiolipin synthase (CLPNSI17), EC 2.7.8.-
   2 Phosphatidylglycerol (15-methyl-hexadecanoyl, iso-C17) ⇌ cardiolipin (15-methyl-hexadecanoyl, iso-C17) + Glycerol  (cytosol)
   Genes: U1O_RS07755 or U1O_RS11880

29. Glycerol Kinase (GLYK), EC 2.7.1.30
   ATP + Glycerol → ADP + Glycerol 3-phosphate + proton  (cytosol)
   Genes: U1O_RS07625

30. glycerol-3-phosphate acyltransferase (C12:0) (G3PAT120), EC 2.3.1.15
   Dodecanoyl-ACP (n-C12:0ACP) + Glycerol 3-phosphate → 1-acyl-sn-glycerol 3-phosphate(2-) + acyl carrier protein  (cytosol)
   Genes: U1O_RS07925 and U1O_RS07275

31. 1-tetradecanoyl-sn-glycerol 3-phosphate O-acyltransferase (n-C12:0) (AGPAT120), EC 2.3.1.51
   1-acyl-sn-glycerol 3-phosphate(2-) + Dodecanoyl-ACP (n-C12:0ACP) → acyl carrier protein + 1,2-didodecanoyl-sn-glycerol 3-phosphate  (cytosol)
   Genes: U1O_RS10010

32. CDP-diacylglycerol synthetase (n-C12:0) (DASYN120), EC 2.7.7.41
   CTP + proton + 1,2-didodecanoyl-sn-glycerol 3-phosphate → CDP-1,2-didodecanoylglycerol + Diphosphate  (cytosol)
   Genes: U1O_RS07435

33. Phosphatidylglycerol synthase (n-C12:0) (PGSA120), EC 2.7.8.5
   CDP-1,2-didodecanoylglycerol + Glycerol 3-phosphate → CMP + proton + Phosphatidylglycerophosphate (didodecanoyl, n-C12:0)  (cytosol)
   Genes: U1O_RS07545

34. Lysophospholipase L1 (2-acylglycerophosphotidate, n-C12:0) (LPLIPAL1A120), EC 3.1.1.5
   1-acyl-sn-glycerol 3-phosphate(2-) + Water → laurate + Glycerol 3-phosphate + proton  (cytosol)
   Genes: U1O_RS10200 or U1O_RS07635

35. glycerol-3-phosphate acyltransferase (C14:0) (G3PAT140), EC 2.3.1.15
   Glycerol 3-phosphate + Myristoyl-ACP (n-C14:0ACP) → 1-tetradecanoyl-sn-glycerol 3-phosphate + acyl carrier protein  (cytosol)
   Genes: U1O_RS07275 and U1O_RS07925

36. 1-tetradecanoyl-sn-glycerol 3-phosphate O-acyltransferase (n-C14:0) (AGPAT140), EC 2.3.1.51
   1-tetradecanoyl-sn-glycerol 3-phosphate + Myristoyl-ACP (n-C14:0ACP) → acyl carrier protein + 1,2-ditetradecanoyl-sn-glycerol 3-phosphate  (cytosol)
   Genes: U1O_RS10010

37. Lysophospholipase L1 (2-acylglycerophosphotidate, n-C14:0) (LPLIPAL1A140), EC 3.1.1.5
   1-tetradecanoyl-sn-glycerol 3-phosphate + Water → Glycerol 3-phosphate + proton + tetradecanoate (n-C14:0)  (cytosol)
   Genes: U1O_RS07635 or U1O_RS10200

38. glycerol-3-phosphate acyltransferase (C14:1) (G3PAT141), EC 2.3.1.15
   Glycerol 3-phosphate + cis-tetradec-7-enoyl-[acyl-carrier protein] (n-C14:1) → 1-tetradec-7-enoyl-sn-glycerol 3-phosphate + acyl carrier protein  (cytosol)
   Genes: U1O_RS07275 and U1O_RS07925

39. 1-tetradec-7-enoyl-sn-glycerol 3-phosphate O-acyltransferase (n-C14:1) (AGPAT141), EC 2.3.1.51
   1-tetradec-7-enoyl-sn-glycerol 3-phosphate + cis-tetradec-7-enoyl-[acyl-carrier protein] (n-C14:1) → acyl carrier protein + 1,2-ditetradec-7-enoyl-sn-glycerol 3-phosphate  (cytosol)
   Genes: U1O_RS10010

40. CDP-diacylglycerol synthetase (n-C14:1) (DASYN141), EC 2.7.7.41
   CTP + proton + 1,2-ditetradec-7-enoyl-sn-glycerol 3-phosphate → CDP-1,2-ditetradec-7-enoylglycerol + Diphosphate  (cytosol)
   Genes: U1O_RS07435

41. Phosphatidylglycerol synthase (n-C14:1) (PGSA141), EC 2.7.8.5
   CDP-1,2-ditetradec-7-enoylglycerol + Glycerol 3-phosphate → CMP + proton + Phosphatidylglycerophosphate (ditetradec-7-enoyl, n-C14:1)  (cytosol)
   Genes: U1O_RS07545

42. Lysophospholipase L1 (2-acylglycerophosphotidate, n-C14:1) (LPLIPAL1A141), EC 3.1.1.5
   1-tetradec-7-enoyl-sn-glycerol 3-phosphate + Water → Glycerol 3-phosphate + proton + tetradecenoate (n-C14:1)  (cytosol)
   Genes: U1O_RS07635 or U1O_RS10200

43. glycerol-3-phosphate acyltransferase (C16:0) (G3PAT160), EC 2.3.1.15
   Glycerol 3-phosphate + Palmitoyl-ACP (n-C16:0ACP) → 1-hexadecanoyl-sn-glycerol 3-phosphate + acyl carrier protein  (cytosol)
   Genes: U1O_RS07275 and U1O_RS07925

44. palmitoyl-1-acylglycerol-3-phosphate O-acyltransferase (ACOAAGPAT160), EC 2.3.1.51
   1-hexadecanoyl-sn-glycerol 3-phosphate + Palmitoyl-CoA (n-C16:0CoA) → Coenzyme A + 1,2-dihexadecanoyl-sn-glycerol 3-phosphate  (cytosol)
   Genes: U1O_RS10010

45. CDP-diacylglycerol synthetase (n-C16:0) (DASYN160), EC 2.7.7.41
   CTP + proton + 1,2-dihexadecanoyl-sn-glycerol 3-phosphate → CDP-1,2-dihexadecanoylglycerol + Diphosphate  (cytosol)
   Genes: U1O_RS07435

46. Phosphatidylglycerol synthase (n-C16:0) (PGSA160), EC 2.7.8.5
   CDP-1,2-dihexadecanoylglycerol + Glycerol 3-phosphate → CMP + proton + Phosphatidylglycerophosphate (dihexadecanoyl, n-C16:0)  (cytosol)
   Genes: U1O_RS07545

47. 1-hexadecanoyl-sn-glycerol 3-phosphate O-acyltransferase (n-C16:0) (AGPAT160), EC 2.3.1.51
   1-hexadecanoyl-sn-glycerol 3-phosphate + Palmitoyl-ACP (n-C16:0ACP) → acyl carrier protein + 1,2-dihexadecanoyl-sn-glycerol 3-phosphate  (cytosol)
   Genes: U1O_RS10010

48. Lysophospholipase L1 (2-acylglycerophosphotidate, n-C16:0) (LPLIPAL1A160), EC 3.1.1.5
   1-hexadecanoyl-sn-glycerol 3-phosphate + Water → Glycerol 3-phosphate + proton + Hexadecanoate (n-C16:0)  (cytosol)
   Genes: U1O_RS10200 or U1O_RS07635

49. glycerol-3-phosphate acyltransferase (C16:1) (G3PAT161), EC 2.3.1.15
   Glycerol 3-phosphate + cis-hexadec-9-enoyl-[acyl-carrier protein] (n-C16:1) → 1-hexadec-9-enoyl-sn-glycerol 3-phosphate + acyl carrier protein  (cytosol)
   Genes: U1O_RS07925 and U1O_RS07275

50. 1-hexadec-7-enoyl-sn-glycerol 3-phosphate O-acyltransferase (n-C16:1) (AGPAT161), EC 2.3.1.51
   1-hexadec-9-enoyl-sn-glycerol 3-phosphate + cis-hexadec-9-enoyl-[acyl-carrier protein] (n-C16:1) → acyl carrier protein + 1,2-dihexadec-9-enoyl-sn-glycerol 3-phosphate  (cytosol)
   Genes: U1O_RS10010

51. CDP-diacylglycerol synthetase (n-C16:1) (DASYN161), EC 2.7.7.41
   CTP + proton + 1,2-dihexadec-9-enoyl-sn-glycerol 3-phosphate → CDP-1,2-dihexadec-9-enoylglycerol + Diphosphate  (cytosol)
   Genes: U1O_RS07435

52. Phosphatidylglycerol synthase (n-C16:1) (PGSA161), EC 2.7.8.5
   CDP-1,2-dihexadec-9-enoylglycerol + Glycerol 3-phosphate → CMP + proton + Phosphatidylglycerophosphate (dihexadec-9-enoyl, n-C16:1)  (cytosol)
   Genes: U1O_RS07545

53. Lysophospholipase L1 (2-acylglycerophosphotidate, n-C16:1) (LPLIPAL1A161), EC 3.1.1.5
   1-hexadec-9-enoyl-sn-glycerol 3-phosphate + Water → Glycerol 3-phosphate + proton + Hexadecenoate (n-C16:1)  (cytosol)
   Genes: U1O_RS07635 or U1O_RS10200

54. glycerol-3-phosphate acyltransferase (C18:0) (G3PAT180), EC 2.3.1.15
   Glycerol 3-phosphate + Octadecanoyl-ACP (n-C18:0ACP) → 1-octadecanoyl-sn-glycerol 3-phosphate + acyl carrier protein  (cytosol)
   Genes: U1O_RS07275 and U1O_RS07925

55. 1-octadecanoyl-sn-glycerol 3-phosphate O-acyltransferase (n-C18:0) (AGPAT180), EC 2.3.1.51
   1-octadecanoyl-sn-glycerol 3-phosphate + Octadecanoyl-ACP (n-C18:0ACP) → acyl carrier protein + 1,2-dioctadecanoyl-sn-glycerol 3-phosphate  (cytosol)
   Genes: U1O_RS10010

56. Phosphatidate phosphatase (n-C18:0) (PAPA180), EC 3.1.3.4
   Water + 1,2-dioctadecanoyl-sn-glycerol 3-phosphate → 1,2-Diacyl-sn-glycerol (dioctadecanoyl, n-C18:0) + hydrogenphosphate  (cytosol)

57. diacylglycerol kinase (n-C18:0) (DAGK180), EC 2.7.1.107
   1,2-Diacyl-sn-glycerol (dioctadecanoyl, n-C18:0) + ATP → ADP + proton + 1,2-dioctadecanoyl-sn-glycerol 3-phosphate  (cytosol)
   Genes: U1O_RS09285

58. Lysophospholipase L1 (2-acylglycerophosphotidate, n-C18:0) (LPLIPAL1A180), EC 3.1.1.5
   1-octadecanoyl-sn-glycerol 3-phosphate + Water → Glycerol 3-phosphate + proton + octadecanoate (n-C18:0)  (cytosol)
   Genes: U1O_RS07635 or U1O_RS10200

59. glycerol-3-phosphate acyltransferase (C18:1) (G3PAT181), EC 2.3.1.15
   Glycerol 3-phosphate + cis-octadec-11-enoyl-[acyl-carrier protein] (n-C18:1) → 1-octadec-11-enoyl-sn-glycerol 3-phosphate + acyl carrier protein  (cytosol)
   Genes: U1O_RS07925 and U1O_RS07275

60. 1-octadec-7-enoyl-sn-glycerol 3-phosphate O-acyltransferase (n-C18:1) (AGPAT181), EC 2.3.1.51
   1-octadec-11-enoyl-sn-glycerol 3-phosphate + cis-octadec-11-enoyl-[acyl-carrier protein] (n-C18:1) → acyl carrier protein + 1,2-dioctadec-11-enoyl-sn-glycerol 3-phosphate  (cytosol)
   Genes: U1O_RS10010

61. CDP-diacylglycerol synthetase (n-C18:1) (DASYN181), EC 2.7.7.41
   CTP + proton + 1,2-dioctadec-11-enoyl-sn-glycerol 3-phosphate → CDP-1,2-dioctadec-11-enoylglycerol + Diphosphate  (cytosol)
   Genes: U1O_RS07435

62. Phosphatidylglycerol synthase (n-C18:1) (PGSA181), EC 2.7.8.5
   CDP-1,2-dioctadec-11-enoylglycerol + Glycerol 3-phosphate → CMP + proton + Phosphatidylglycerophosphate (dioctadec-11-enoyl, n-C18:1)  (cytosol)
   Genes: U1O_RS07545

63. Lysophospholipase L1 (2-acylglycerophosphotidate, n-C18:1) (LPLIPAL1A181), EC 3.1.1.5
   1-octadec-11-enoyl-sn-glycerol 3-phosphate + Water → Glycerol 3-phosphate + proton + octadecenoate (n-C18:1)  (cytosol)
   Genes: U1O_RS10200 or U1O_RS07635

64. anteisopentadecanoyl-glycerol-3-phosphate O-acyltransferase (G3PATAI15), EC 2.3.1.15
   fa4coa,Anteiso-C15:0 CoA Anteisopentadecanoyl-CoA + Glycerol 3-phosphate + proton → 1-anteisopentadecanoyl-sn-glycerol 3-phosphate (12-methyl-tetradecanoyl, anteiso-C15) + Coenzyme A  (cytosol)
   Genes: U1O_RS07925 and U1O_RS07275

65. anteisopentadecanoyl-1-acylglycerol-3-phosphate O-acyltransferase (ACOAAGPATAI15), EC 2.3.1.51
   1-anteisopentadecanoyl-sn-glycerol 3-phosphate (12-methyl-tetradecanoyl, anteiso-C15) + fa4coa,Anteiso-C15:0 CoA Anteisopentadecanoyl-CoA → Coenzyme A + proton + 1,2-dianteisopentadecanoyl-sn-glycerol 3-phosphate (12-methyl-tetradecanoyl, anteiso-C15)  (cytosol)
   Genes: U1O_RS10010

66. anteisopentadecanoyl-phosphatidate cytidylyltransferase (DASYNAI15), EC 2.7.7.41
   CTP + proton + 1,2-dianteisopentadecanoyl-sn-glycerol 3-phosphate (12-methyl-tetradecanoyl, anteiso-C15) → CDP-1,2-dianteisopentadecanoylglycerol (12-methyl-tetradecanoyl, anteiso-C15) + Diphosphate  (cytosol)
   Genes: U1O_RS07435

67. anteisopentadecanoyl-CDPdiacylglycerolsn-glycerol-3-phosphate 3-phosphatidyltransferase (PGSAAI15), EC 2.7.8.5
   CDP-1,2-dianteisopentadecanoylglycerol (12-methyl-tetradecanoyl, anteiso-C15) + Glycerol 3-phosphate → CMP + proton + Phosphatidylglycerophosphate (12-methyl-tetradecanoyl, anteiso-C15)  (cytosol)
   Genes: U1O_RS07545

68. anteisoheptadecanoyl-glycerol-3-phosphate O-acyltransferase (G3PATAI17), EC 2.3.1.15
   fa12coa,Anteiso-C17:0 CoA Anteisoheptadecanoyl-CoA + Glycerol 3-phosphate → 1-anteisoheptadecanoyl-sn-glycerol 3-phosphate (14-methyl-hexadecanoyl, anteiso-C17) + Coenzyme A  (cytosol)
   Genes: U1O_RS07925 and U1O_RS07275

69. anteisoheptadecanoyl-1-acylglycerol-3-phosphate O-acyltransferase (ACOAAGPATAI17), EC 2.3.1.51
   1-anteisoheptadecanoyl-sn-glycerol 3-phosphate (14-methyl-hexadecanoyl, anteiso-C17) + fa12coa,Anteiso-C17:0 CoA Anteisoheptadecanoyl-CoA → Coenzyme A + 1,2-dianteisoheptadecanoyl-sn-glycerol 3-phosphate (14-methyl-hexadecanoyl, anteiso-C17)  (cytosol)
   Genes: U1O_RS10010

70. anteisoheptadecanoyl-phosphatidate cytidylyltransferase (DASYNAI17), EC 2.7.7.41
   CTP + proton + 1,2-dianteisoheptadecanoyl-sn-glycerol 3-phosphate (14-methyl-hexadecanoyl, anteiso-C17) → CDP-1,2-dianteisoheptadecanoylglycerol (14-methyl-hexadecanoyl, anteiso-C17) + Diphosphate  (cytosol)
   Genes: U1O_RS07435

71. anteisoheptadecanoyl-CDPdiacylglycerolsn-glycerol-3-phosphate 3-phosphatidyltransferase (PGSAAI17), EC 2.7.8.5
   CDP-1,2-dianteisoheptadecanoylglycerol (14-methyl-hexadecanoyl, anteiso-C17) + Glycerol 3-phosphate → CMP + proton + Phosphatidylglycerophosphate (14-methyl-hexadecanoyl, anteiso-C17)  (cytosol)
   Genes: U1O_RS07545

72. anteisoheptadecanoyl-Phosphatidylglycerophosphate phosphohydrolase (PGPPAI17), EC 3.1.3.27
   Water + Phosphatidylglycerophosphate (14-methyl-hexadecanoyl, anteiso-C17) → Phosphatidylglycerol (14-methyl-hexadecanoyl, anteiso-C17) + hydrogenphosphate  (cytosol)

73. anteisoheptadecanoyl-CDPdiacylglycerol-serine O-phosphatidyltransferase (PSSAAI17), EC 2.7.8.8
   CDP-1,2-dianteisoheptadecanoylglycerol (14-methyl-hexadecanoyl, anteiso-C17) + L-serine → CMP + proton + Phosphatidylserine (14-methyl-hexadecanoyl, anteiso-C17)  (cytosol)

74. anteisoheptadecanoyl-phosphatidylserine decarboxylase (PSDAI17), EC 4.1.1.65
   proton + Phosphatidylserine (14-methyl-hexadecanoyl, anteiso-C17) → Carbon dioxide + Phosphatidylethanolamine (14-methyl-hexadecanoyl, anteiso-C17)  (cytosol)

75. anteisoheptadecanoyl-phosphatidic acid phosphatase (PAAI17P), EC 3.1.3.4
   Water + 1,2-dianteisoheptadecanoyl-sn-glycerol 3-phosphate (14-methyl-hexadecanoyl, anteiso-C17) → 1,2-Dianteisoheptadecanoyl-sn-glycerol + hydrogenphosphate  (cytosol)

76. anteisoheptadecanoyl-UDP-glucosyltransferase (monoglucosyl) (AIHDUDPMG)
   1,2-Dianteisoheptadecanoyl-sn-glycerol + UDPglucose ⇌ proton + Monoglucosyl-1,2 dianteisoheptadecanoylglycerol + UDP  (cytosol)
   Genes: U1O_RS06225

77. anteisoheptadecanoyl-UDP-glucosyltransferase (diglucosyl) (AIHDUPDG)
   Monoglucosyl-1,2 dianteisoheptadecanoylglycerol + UDPglucose ⇌ Diglucosyl-1,2 dianteisoheptadecanoylglycerol + proton + UDP  (cytosol)
   Genes: U1O_RS06225

78. anteisoheptadecanoyl-Diacylglycerol kinase (IAHDGK), EC 2.7.1.107
   1,2-Dianteisoheptadecanoyl-sn-glycerol + ATP → ADP + proton + 1,2-dianteisoheptadecanoyl-sn-glycerol 3-phosphate (14-methyl-hexadecanoyl, anteiso-C17)  (cytosol)
   Genes: U1O_RS09285

79. isotetradecanoyl-glycerol-3-phosphate O-acyltransferase (G3PATI14), EC 2.3.1.15
   Glycerol 3-phosphate + proton + fa1coa,Iso-C14:0 CoA Isotetradecanoyl-CoA → 1-isotetradecanoyl-sn-glycerol 3-phosphate (12-methyl-tridecanoyl, iso-C14) + Coenzyme A  (cytosol)
   Genes: U1O_RS07925 and U1O_RS07275

80. isotetradecanoyl-1-acylglycerol-3-phosphate O-acyltransferase (ACOAAGPATI14), EC 2.3.1.51
   1-isotetradecanoyl-sn-glycerol 3-phosphate (12-methyl-tridecanoyl, iso-C14) + fa1coa,Iso-C14:0 CoA Isotetradecanoyl-CoA → Coenzyme A + proton + 1,2-diisotetradecanoyl-sn-glycerol 3-phosphate (12-methyl-tridecanoyl, iso-C14)  (cytosol)
   Genes: U1O_RS10010

81. isotetradecanoyl-phosphatidate cytidylyltransferase (DASYNI14), EC 2.7.7.41
   CTP + proton + 1,2-diisotetradecanoyl-sn-glycerol 3-phosphate (12-methyl-tridecanoyl, iso-C14) → CDP-1,2-diisotetradecanoylglycerol (12-methyl-tridecanoyl, iso-C14) + Diphosphate  (cytosol)
   Genes: U1O_RS07435

82. isotetradecanoyl-CDPdiacylglycerolsn-glycerol-3-phosphate 3-phosphatidyltransferase (PGSAI14), EC 2.7.8.5
   CDP-1,2-diisotetradecanoylglycerol (12-methyl-tridecanoyl, iso-C14) + Glycerol 3-phosphate → CMP + proton + Phosphatidylglycerophosphate (12-methyltridecanoyl, iso-C14)  (cytosol)
   Genes: U1O_RS07545